One subsystem of Lactobacillus backii strain TMW 1.1992 (Tjmoutinho/Lactobacillus), a genome-scale metabolic model of Loigolactobacillus backii: 10 reactions and 17 genes.
The model file names no subsystems; reactions are grouped by the subsystem or pathway that their identifiers have in BiGG, VMH, KEGG or MetaCyc, so a group may be only a fragment of its pathway.

reaction | equation | compartment | EC | gene rule | PMID
(R)-Lactate:ferricytochrome-c 2-oxidoreductase | 2 Cytochrome c3+ + D-Lactate <-> Pyruvate + 2 H+ + 2 Cytochrome c2+ | cytosol | 1.1.2.4 | 375175_._22_._peg_._235 or 375175_._22_._peg_._831 | -
Pyruvate:oxygen 2-oxidoreductase (phosphorylating) | O2 + Phosphate + Pyruvate + H+ -> CO2 + H2O2 + Acetylphosphate | cytosol | 1.2.3.3 | 375175_._22_._peg_._1532 or 375175_._22_._peg_._1755 or 375175_._22_._peg_._2474 | -
ATP:pyruvate,water phosphotransferase | H2O + ATP + Pyruvate -> Phosphate + AMP + Phosphoenolpyruvate + 3 H+ | cytosol | 2.7.9.2 | 375175_._22_._peg_._1036 | -
ATP:pyruvate,phosphate phosphotransferase | ATP + Phosphate + Pyruvate <-> PPi + AMP + Phosphoenolpyruvate + 2 H+ | cytosol | 2.7.9.1 | 375175_._22_._peg_._1673 | -
(R)-Lactate:NAD+ oxidoreductase | NAD + D-Lactate <-> NADH + Pyruvate + H+ | cytosol | 1.1.1.28 | (375175_._22_._peg_._235 or 375175_._22_._peg_._831) or (375175_._22_._peg_._235 or 375175_._22_._peg_._831) | -
(S)-Lactate:ferricytochrome-c 2-oxidoreductase | 2 Cytochrome c3+ + L-Lactate <-> Pyruvate + 2 H+ + 2 Cytochrome c2+ | cytosol | 1.1.2.3 | 375175_._22_._peg_._1013 or 375175_._22_._peg_._2380 or 375175_._22_._peg_._249 | -
Acetyl-CoA:formate C-acetyltransferase | Acetyl-CoA + Formate <-> CoA + Pyruvate | cytosol | 2.3.1.54 | (375175_._22_._peg_._1021 or 375175_._22_._peg_._128) or (375175_._22_._peg_._1020 or 375175_._22_._peg_._130) | -
oxaloacetate carboxy-lyase (pyruvate-forming) | Oxaloacetate + H+ -> CO2 + Pyruvate | cytosol | 1.1.1.38, 1.1.1.40, 4.1.1.112 | 375175_._22_._peg_._975 | -
(S)-malate:NAD+ oxidoreductase (decarboxylating) | NAD + L-Malate -> NADH + CO2 + Pyruvate | cytosol | 1.1.1.38, 1.1.1.39 | 375175_._22_._peg_._157 | -
(S)-lactate acetaldehyde-lyase (formate-forming) | L-Lactate <-> Formate + Acetaldehyde | cytosol | 4.1.2.36 | 375175_._22_._peg_._1923 | -

Subsystem: Pyruvate metabolism